Burkholderia_cepacia_R1808_SEED_model (yw595/SEED): Aromatic amino acid degradation
Organism: Burkholderia cepacia
9 reactions and 13 genes.

1. Phenylpyruvate:oxygen oxidoreductase (hydroxylating,decarboxylating) (rxn00999), EC 1.13.11.27
   O2 + Phenylpyruvate → CO2 + 2-Hydroxyphenylacetate  (cytosol)
   Genes: (peg.2049) or (peg.2719) or (peg.5955)

2. L-Tryptophan:oxygen 2-oxidoreductase(decarboxylating) (rxn00479), EC 1.13.12.3
   O2 + L-Tryptophan → H2O + CO2 + Indole-3-acetamide  (cytosol)
   Genes: peg.5331

3. Indole-3-acetamide amidohydrolase (rxn02222), EC 3.5.1.4
   H2O + Indole-3-acetamide → NH3 + Indoleacetate  (cytosol)
   Genes: (peg.301) or (peg.5337) or (peg.586)

4. 3,4-Dihydroxyphenylacetate:oxygen 2,3-oxidoreductase (decyclizing) (rxn02366), EC 1.13.11.15
   O2 + Homoprotocatechuate → H+ + 5-Carboxymethyl-2-hydroxymuconic semialdehyde  (cytosol)
   Genes: peg.3878

5. 5-carboxymethyl-2-hydroxymuconic-semialdehyde:NAD+ oxidoreductase (rxn03055), EC 1.2.1.45
   H2O + NAD + 5-Carboxymethyl-2-hydroxymuconic semialdehyde ⇌ NADH + 2 H+ + 5-Carboxymethyl-2-hydroxymuconate  (cytosol)
   Genes: peg.3877

6. 5-Carboxymethyl-2-hydroxymuconate (rxn03040), EC 5.3.3.10
   5-Carboxymethyl-2-hydroxymuconate ⇌ 5-Carboxy-2-oxohept-3-enedioate  (cytosol)
   Genes: peg.3879

7. L-Phenylalanine,tetrahydrobiopterin:oxygen oxidoreductase (rxn01315), EC 1.14.16.1
   O2 + L-Phenylalanine + Tetrahydrobiopterin → H2O + L-Tyrosine + Dihydrobiopterin  (cytosol)
   Genes: peg.3940

8. rxn02883, EC 4.2.1.-
   2,4-Dihydroxyhept-2-enedioate → H2O + 2-Oxohept-3-enedioate  (cytosol)
   Genes: peg.3880

9. rxn01203, EC 4.1.2.-
   2,4-Dihydroxyhept-2-enedioate → Pyruvate + 4-Oxobutanoate  (cytosol)
   Genes: peg.3881

Genes: peg.301, peg.5337, peg.586, peg.2049, peg.2719, peg.5955, peg.5331, peg.3877, peg.3878, peg.3879, peg.3940, peg.3880, peg.3881